Pathway: Metabolic pathways - Micromonospora sp. L5 (part 1 of 8)
KEGG pathway mil01100
Organism: Micromonospora sp. L5 (Prokaryotes > Bacteria > Actinomycetota > Micromonospora)
Genes are placed on KEGG's reference pathway by orthology. The organism may not use every step.
Class: Pathway map

[beta-Oxidation (module M00087, complete in this genome)]
1) Palmitoyl-CoA <=> trans-Hexadec-2-enoyl-CoA. Palmitoyl-CoA + FAD <=> trans-Hexadec-2-enoyl-CoA + FADH2 (R01279, EC 1.3.3.6, 1.3.8.7, 1.3.8.8). Catalysed by acyl-CoA oxidase: ML5_4604; acyl-CoA dehydrogenase: ML5_1927, ML5_2389, ML5_2585, ML5_4562, ML5_5779, ML5_5780, ML5_5929; long-chain-acyl-CoA dehydrogenase: ML5_1792, ML5_2255.
2) trans-Hexadec-2-enoyl-CoA <=> (S)-3-Hydroxyhexadecanoyl-CoA. (S)-3-Hydroxyhexadecanoyl-CoA <=> trans-Hexadec-2-enoyl-CoA + H2O (R04738, EC 4.2.1.17). Catalysed by enoyl-CoA hydratase: ML5_1502, ML5_4634; 3-hydroxyacyl-CoA dehydrogenase / enoyl-CoA hydratase / 3-hydroxybutyryl-CoA epimerase: ML5_2247.
3) (S)-3-Hydroxyhexadecanoyl-CoA <=> 3-Oxopalmitoyl-CoA. (S)-3-Hydroxyhexadecanoyl-CoA + NAD+ <=> 3-Oxopalmitoyl-CoA + NADH + H+ (R04737, EC 1.1.1.35). Catalysed by 3-hydroxyacyl-CoA dehydrogenase / enoyl-CoA hydratase / 3-hydroxybutyryl-CoA epimerase: ML5_2247.
4) 3-Oxopalmitoyl-CoA <=> Tetradecanoyl-CoA + Acetyl-CoA. Tetradecanoyl-CoA + Acetyl-CoA <=> CoA + 3-Oxopalmitoyl-CoA (R03991, EC 2.3.1.16). Catalysed by acetyl-CoA acyltransferase: ML5_1881, ML5_6129.
5) Tetradecanoyl-CoA <=> trans-Tetradec-2-enoyl-CoA. Tetradecanoyl-CoA + FAD <=> trans-Tetradec-2-enoyl-CoA + FADH2 (R03990, EC 1.3.3.6, 1.3.8.7, 1.3.8.8). Catalysed by acyl-CoA oxidase: ML5_4604; acyl-CoA dehydrogenase: ML5_1927, ML5_2389, ML5_2585, ML5_4562, ML5_5779, ML5_5780, ML5_5929; long-chain-acyl-CoA dehydrogenase: ML5_1792, ML5_2255.
6) trans-Tetradec-2-enoyl-CoA <=> (S)-3-Hydroxytetradecanoyl-CoA. (S)-3-Hydroxytetradecanoyl-CoA <=> trans-Tetradec-2-enoyl-CoA + H2O (R04740, EC 4.2.1.17). Catalysed by enoyl-CoA hydratase: ML5_1502, ML5_4634; 3-hydroxyacyl-CoA dehydrogenase / enoyl-CoA hydratase / 3-hydroxybutyryl-CoA epimerase: ML5_2247.
7) (S)-3-Hydroxytetradecanoyl-CoA <=> 3-Oxotetradecanoyl-CoA. (S)-3-Hydroxytetradecanoyl-CoA + NAD+ <=> 3-Oxotetradecanoyl-CoA + NADH (R04739, EC 1.1.1.35). Catalysed by 3-hydroxyacyl-CoA dehydrogenase / enoyl-CoA hydratase / 3-hydroxybutyryl-CoA epimerase: ML5_2247.
8) 3-Oxotetradecanoyl-CoA <=> Lauroyl-CoA + Acetyl-CoA. Lauroyl-CoA + Acetyl-CoA <=> CoA + 3-Oxotetradecanoyl-CoA (R03858, EC 2.3.1.16). Catalysed by acetyl-CoA acyltransferase: ML5_1881, ML5_6129.
9) Lauroyl-CoA <=> 2-trans-Dodecenoyl-CoA. Lauroyl-CoA + FAD <=> 2-trans-Dodecenoyl-CoA + FADH2 (R03857, EC 1.3.3.6, 1.3.8.7, 1.3.8.8). Catalysed by acyl-CoA oxidase: ML5_4604; acyl-CoA dehydrogenase: ML5_1927, ML5_2389, ML5_2585, ML5_4562, ML5_5779, ML5_5780, ML5_5929; long-chain-acyl-CoA dehydrogenase: ML5_1792, ML5_2255.
10) 2-trans-Dodecenoyl-CoA <=> (S)-3-Hydroxydodecanoyl-CoA. (S)-3-Hydroxydodecanoyl-CoA <=> 2-trans-Dodecenoyl-CoA + H2O (R04170, EC 4.2.1.17). Catalysed by enoyl-CoA hydratase: ML5_1502, ML5_4634; 3-hydroxyacyl-CoA dehydrogenase / enoyl-CoA hydratase / 3-hydroxybutyryl-CoA epimerase: ML5_2247.
11) (S)-3-Hydroxydodecanoyl-CoA <=> 3-Oxododecanoyl-CoA. (S)-3-Hydroxydodecanoyl-CoA + NAD+ <=> 3-Oxododecanoyl-CoA + NADH + H+ (R04741, EC 1.1.1.35). Catalysed by 3-hydroxyacyl-CoA dehydrogenase / enoyl-CoA hydratase / 3-hydroxybutyryl-CoA epimerase: ML5_2247.
12) 3-Oxododecanoyl-CoA <=> Decanoyl-CoA + Acetyl-CoA. Decanoyl-CoA + Acetyl-CoA <=> CoA + 3-Oxododecanoyl-CoA (R04742, EC 2.3.1.16). Catalysed by acetyl-CoA acyltransferase: ML5_1881, ML5_6129.
13) Decanoyl-CoA <=> trans-Dec-2-enoyl-CoA. Decanoyl-CoA + FAD <=> trans-Dec-2-enoyl-CoA + FADH2 (R04754, EC 1.3.3.6, 1.3.8.7, 1.3.8.8). Catalysed by acyl-CoA oxidase: ML5_4604; acyl-CoA dehydrogenase: ML5_1927, ML5_2389, ML5_2585, ML5_4562, ML5_5779, ML5_5780, ML5_5929; long-chain-acyl-CoA dehydrogenase: ML5_1792, ML5_2255.
14) trans-Dec-2-enoyl-CoA <=> (S)-Hydroxydecanoyl-CoA. (S)-Hydroxydecanoyl-CoA <=> trans-Dec-2-enoyl-CoA + H2O (R04744, EC 4.2.1.17). Catalysed by enoyl-CoA hydratase: ML5_1502, ML5_4634; 3-hydroxyacyl-CoA dehydrogenase / enoyl-CoA hydratase / 3-hydroxybutyryl-CoA epimerase: ML5_2247.
15) (S)-Hydroxydecanoyl-CoA <=> 3-Oxodecanoyl-CoA. Reaction R04743. No gene is listed for this step.
16) 3-Oxodecanoyl-CoA <=> Octanoyl-CoA + Acetyl-CoA. Octanoyl-CoA + Acetyl-CoA <=> CoA + 3-Oxodecanoyl-CoA (R03778, EC 2.3.1.16). Catalysed by acetyl-CoA acyltransferase: ML5_1881, ML5_6129.
17) Octanoyl-CoA <=> trans-Oct-2-enoyl-CoA. Octanoyl-CoA + FAD <=> trans-Oct-2-enoyl-CoA + FADH2 (R03777, EC 1.3.3.6, 1.3.8.7, 1.3.8.8). Catalysed by acyl-CoA oxidase: ML5_4604; acyl-CoA dehydrogenase: ML5_1927, ML5_2389, ML5_2585, ML5_4562, ML5_5779, ML5_5780, ML5_5929; long-chain-acyl-CoA dehydrogenase: ML5_1792, ML5_2255.
18) trans-Oct-2-enoyl-CoA <=> (S)-3-Hydroxyoctanoyl-CoA. (S)-3-Hydroxyoctanoyl-CoA <=> trans-Oct-2-enoyl-CoA + H2O (R04746, EC 4.2.1.17). Catalysed by enoyl-CoA hydratase: ML5_1502, ML5_4634; 3-hydroxyacyl-CoA dehydrogenase / enoyl-CoA hydratase / 3-hydroxybutyryl-CoA epimerase: ML5_2247.
19) (S)-3-Hydroxyoctanoyl-CoA <=> 3-Oxooctanoyl-CoA. (S)-3-Hydroxyoctanoyl-CoA + NAD+ <=> 3-Oxooctanoyl-CoA + NADH + H+ (R04745, EC 1.1.1.35). Catalysed by 3-hydroxyacyl-CoA dehydrogenase / enoyl-CoA hydratase / 3-hydroxybutyryl-CoA epimerase: ML5_2247.
20) 3-Oxooctanoyl-CoA <=> Hexanoyl-CoA + Acetyl-CoA. Hexanoyl-CoA + Acetyl-CoA <=> CoA + 3-Oxooctanoyl-CoA (R04747, EC 2.3.1.16). Catalysed by acetyl-CoA acyltransferase: ML5_1881, ML5_6129.
21) Hexanoyl-CoA <=> trans-Hex-2-enoyl-CoA. Hexanoyl-CoA + FAD <=> trans-Hex-2-enoyl-CoA + FADH2 (R04751, EC 1.3.3.6, 1.3.8.7, 1.3.8.8). Catalysed by acyl-CoA oxidase: ML5_4604; acyl-CoA dehydrogenase: ML5_1927, ML5_2389, ML5_2585, ML5_4562, ML5_5779, ML5_5780, ML5_5929; long-chain-acyl-CoA dehydrogenase: ML5_1792, ML5_2255.
22) trans-Hex-2-enoyl-CoA <=> (S)-Hydroxyhexanoyl-CoA. (S)-Hydroxyhexanoyl-CoA <=> trans-Hex-2-enoyl-CoA + H2O (R04749, EC 4.2.1.17). Catalysed by enoyl-CoA hydratase: ML5_1502, ML5_4634; 3-hydroxyacyl-CoA dehydrogenase / enoyl-CoA hydratase / 3-hydroxybutyryl-CoA epimerase: ML5_2247.
23) (S)-Hydroxyhexanoyl-CoA <=> 3-Oxohexanoyl-CoA. (S)-Hydroxyhexanoyl-CoA + NAD+ <=> 3-Oxohexanoyl-CoA + NADH + H+ (R04748, EC 1.1.1.35). Catalysed by 3-hydroxyacyl-CoA dehydrogenase / enoyl-CoA hydratase / 3-hydroxybutyryl-CoA epimerase: ML5_2247.
24) 3-Oxohexanoyl-CoA <=> Butanoyl-CoA + Acetyl-CoA. Acetyl-CoA + Butanoyl-CoA <=> CoA + 3-Oxohexanoyl-CoA (R01177, EC 2.3.1.16, 2.3.1.9). Catalysed by acetyl-CoA C-acetyltransferase: ML5_0190, ML5_1158, ML5_2246, ML5_3212, ML5_4640; acetyl-CoA acyltransferase: ML5_1881, ML5_6129.
25) Butanoyl-CoA <=> Crotonoyl-CoA. Butanoyl-CoA + FAD <=> FADH2 + Crotonoyl-CoA (R01175, EC 1.3.3.6, 1.3.8.7). Catalysed by acyl-CoA oxidase: ML5_4604; acyl-CoA dehydrogenase: ML5_1927, ML5_2389, ML5_2585, ML5_4562, ML5_5779, ML5_5780, ML5_5929.
26) Crotonoyl-CoA <=> (S)-3-Hydroxybutanoyl-CoA. (S)-3-Hydroxybutanoyl-CoA <=> Crotonoyl-CoA + H2O (R03026, EC 4.2.1.17). Catalysed by enoyl-CoA hydratase: ML5_1502, ML5_4634; 3-hydroxyacyl-CoA dehydrogenase / enoyl-CoA hydratase / 3-hydroxybutyryl-CoA epimerase: ML5_2247.
27) (S)-3-Hydroxybutanoyl-CoA <=> Acetoacetyl-CoA. (S)-3-Hydroxybutanoyl-CoA + NAD+ <=> Acetoacetyl-CoA + NADH + H+ (R01975, EC 1.1.1.35). Catalysed by 3-hydroxyacyl-CoA dehydrogenase / enoyl-CoA hydratase / 3-hydroxybutyryl-CoA epimerase: ML5_2247.
28) Acetoacetyl-CoA <=> Acetyl-CoA. 2 Acetyl-CoA <=> CoA + Acetoacetyl-CoA (R00238, EC 2.3.1.16, 2.3.1.9). Catalysed by acetyl-CoA C-acetyltransferase: ML5_0190, ML5_1158, ML5_2246, ML5_3212, ML5_4640; acetyl-CoA acyltransferase: ML5_1881, ML5_6129.

[Citrate cycle (TCA cycle, Krebs cycle) (module M00009, complete in this genome)]
1) Acetyl-CoA + Oxaloacetate <=> Citrate. Citrate + CoA <=> Acetyl-CoA + H2O + Oxaloacetate (R00351, EC 2.3.3.1). Catalysed by citrate synthase: ML5_0706, ML5_5549.
2) Citrate <=> Isocitrate. Citrate <=> cis-Aconitate + H2O (R01325, EC 4.2.1.3). Catalysed by aconitate hydratase A / 2-methylisocitrate dehydratase: ML5_4033. Then: Isocitrate <=> cis-Aconitate + H2O (R01900, EC 4.2.1.3). Catalysed by aconitate hydratase A / 2-methylisocitrate dehydratase: ML5_4033. Alternatively: Citrate <=> Isocitrate (R01324, EC 4.2.1.3). Catalysed by aconitate hydratase A / 2-methylisocitrate dehydratase: ML5_4033.
3) Isocitrate <=> 2-Oxoglutarate. Isocitrate + NADP+ <=> Oxalosuccinate + NADPH + H+ (R01899, EC 1.1.1.42). Catalysed by isocitrate dehydrogenase: ML5_0474. Then: Oxalosuccinate <=> 2-Oxoglutarate + CO2 (R00268, EC 1.1.1.42). Catalysed by isocitrate dehydrogenase: ML5_0474. Alternatively: Isocitrate + NADP+ <=> 2-Oxoglutarate + CO2 + NADPH + H+ (R00267, EC 1.1.1.42). Catalysed by isocitrate dehydrogenase: ML5_0474.
4) 2-Oxoglutarate + Enzyme N6-(lipoyl)lysine => [Dihydrolipoyllysine-residue succinyltransferase] S-succinyldihydrolipoyllysine. 2-Oxoglutarate + Thiamin diphosphate <=> 3-Carboxy-1-hydroxypropyl-ThPP + CO2 (R00621, EC 1.2.4.2). Catalysed by multifunctional 2-oxoglutarate metabolism enzyme: ML5_3070. Then: 3-Carboxy-1-hydroxypropyl-ThPP + Enzyme N6-(lipoyl)lysine <=> [Dihydrolipoyllysine-residue succinyltransferase] S-succinyldihydrolipoyllysine + Thiamin diphosphate (R03316, EC 1.2.4.2). Catalysed by multifunctional 2-oxoglutarate metabolism enzyme: ML5_3070. Alternatively: 2-Oxoglutarate + Enzyme N6-(lipoyl)lysine <=> [Dihydrolipoyllysine-residue succinyltransferase] S-succinyldihydrolipoyllysine + CO2 (R01700, EC 1.2.4.2). Catalysed by multifunctional 2-oxoglutarate metabolism enzyme: ML5_3070.
5) [Dihydrolipoyllysine-residue succinyltransferase] S-succinyldihydrolipoyllysine => Succinyl-CoA + Enzyme N6-(dihydrolipoyl)lysine. Succinyl-CoA + Enzyme N6-(dihydrolipoyl)lysine <=> CoA + [Dihydrolipoyllysine-residue succinyltransferase] S-succinyldihydrolipoyllysine (R02570, EC 2.3.1.61). Catalysed by multifunctional 2-oxoglutarate metabolism enzyme: ML5_3070.
6) Enzyme N6-(dihydrolipoyl)lysine <=> Enzyme N6-(lipoyl)lysine. Enzyme N6-(dihydrolipoyl)lysine + NAD+ <=> Enzyme N6-(lipoyl)lysine + NADH + H+ (R07618, EC 1.8.1.4). Catalysed by dihydrolipoyl dehydrogenase: ML5_3701.
  Alternative to steps 4-5: 2-Oxoglutarate <=> Succinyl-CoA. 2 Reduced ferredoxin + Succinyl-CoA + CO2 + 2 H+ <=> 2 Oxidized ferredoxin + 2-Oxoglutarate + CoA (R01197, EC 1.2.7.11, 1.2.7.3). Catalysed by 2-oxoglutarate/2-oxoacid ferredoxin oxidoreductase subunit alpha: ML5_0900; 2-oxoglutarate/2-oxoacid ferredoxin oxidoreductase subunit beta: ML5_0899.
7) Succinyl-CoA <=> Succinate. ATP + Succinate + CoA <=> ADP + Orthophosphate + Succinyl-CoA (R00405, EC 6.2.1.5). Catalysed by succinyl-CoA synthetase alpha subunit: ML5_0490; succinyl-CoA synthetase beta subunit: ML5_0491.
8) Succinate <=> Fumarate. Quinone + Succinate <=> Hydroquinone + Fumarate (R02164, EC 1.3.5.1). Catalysed by succinate dehydrogenase flavoprotein subunit: ML5_2258, ML5_2958; succinate dehydrogenase iron-sulfur subunit: ML5_2257, ML5_2957; succinate dehydrogenase cytochrome b subunit: ML5_2259.
9) Fumarate <=> (S)-Malate. (S)-Malate <=> Fumarate + H2O (R01082, EC 4.2.1.2). Catalysed by fumarate hydratase, class I: ML5_2679; fumarate hydratase, class II: ML5_2681.
10) (S)-Malate <=> Oxaloacetate. (S)-Malate + NAD+ <=> Oxaloacetate + NADH + H+ (R00342, EC 1.1.1.37). Catalysed by malate dehydrogenase: ML5_0476.

[Pentose phosphate pathway (Pentose phosphate cycle) (module M00004, complete in this genome)]
1) beta-D-Glucose 6-phosphate <=> D-Glucono-1,5-lactone 6-phosphate. beta-D-Glucose 6-phosphate + NADP+ <=> D-Glucono-1,5-lactone 6-phosphate + NADPH + H+ (R02736, EC 1.1.1.363, 1.1.1.49). Catalysed by glucose-6-phosphate 1-dehydrogenase: ML5_3973. Alternatively: beta-D-Glucose 6-phosphate + NAD+ <=> D-Glucono-1,5-lactone 6-phosphate + NADH + H+ (R10907, EC 1.1.1.363). Catalysed by glucose-6-phosphate 1-dehydrogenase: ML5_3973.
2) D-Glucono-1,5-lactone 6-phosphate <=> 6-Phospho-D-gluconate. D-Glucono-1,5-lactone 6-phosphate + H2O <=> 6-Phospho-D-gluconate (R02035, EC 3.1.1.31). Catalysed by 6-phosphogluconolactonase: ML5_3971; 6-phosphogluconolactonase: ML5_3255.
3) 6-Phospho-D-gluconate <=> D-Ribulose 5-phosphate. 6-Phospho-D-gluconate + NADP+ <=> D-Ribulose 5-phosphate + CO2 + NADPH + H+ (R01528, EC 1.1.1.44). Catalysed by 6-phosphogluconate dehydrogenase: ML5_0003, ML5_3464. Alternatively: 6-Phospho-D-gluconate + NAD+ <=> D-Ribulose 5-phosphate + CO2 + NADH + H+ (R10221, EC 1.1.1.343). Catalysed by 6-phosphogluconate dehydrogenase: ML5_0003, ML5_3464.
4) D-Ribulose 5-phosphate <=> D-Xylulose 5-phosphate (R01529, EC 5.1.3.1). Catalysed by ribulose-phosphate 3-epimerase: ML5_2466.
5) From the product of step 3: D-Ribulose 5-phosphate <=> D-Ribose 5-phosphate. D-Ribose 5-phosphate <=> D-Ribulose 5-phosphate (R01056, EC 5.3.1.6). Catalysed by ribose 5-phosphate isomerase B: ML5_3370.
6) D-Ribose 5-phosphate + D-Xylulose 5-phosphate <=> Sedoheptulose 7-phosphate + D-Glyceraldehyde 3-phosphate. Sedoheptulose 7-phosphate + D-Glyceraldehyde 3-phosphate <=> D-Ribose 5-phosphate + D-Xylulose 5-phosphate (R01641, EC 2.2.1.1). Catalysed by transketolase: ML5_3976, ML5_5095, ML5_6122, ML5_6123.
7) Sedoheptulose 7-phosphate + D-Glyceraldehyde 3-phosphate <=> D-Erythrose 4-phosphate + D-Fructose 6-phosphate (R08575, EC 2.2.1.2). Catalysed by transaldolase: ML5_3975.
8) D-Erythrose 4-phosphate + D-Xylulose 5-phosphate <=> D-Fructose 6-phosphate + D-Glyceraldehyde 3-phosphate. D-Fructose 6-phosphate + D-Glyceraldehyde 3-phosphate <=> D-Erythrose 4-phosphate + D-Xylulose 5-phosphate (R01067, EC 2.2.1.1). Catalysed by transketolase: ML5_3976, ML5_5095, ML5_6122, ML5_6123.
9) D-Fructose 6-phosphate <=> alpha-D-Glucose 6-phosphate. alpha-D-Glucose 6-phosphate <=> D-Fructose 6-phosphate (R13199, EC 5.3.1.9). Catalysed by glucose-6-phosphate isomerase: ML5_3974, ML5_4804; glucose/mannose-6-phosphate isomerase: ML5_1241.
10) alpha-D-Glucose 6-phosphate <=> beta-D-Glucose 6-phosphate (R02739, EC 5.3.1.9). Catalysed by glucose-6-phosphate isomerase: ML5_3974, ML5_4804; glucose/mannose-6-phosphate isomerase: ML5_1241.

[Valine/isoleucine biosynthesis, pyruvate => valine / 2-oxobutanoate => isoleucine (module M00019, complete in this genome)]
1) Pyruvate <=> (S)-2-Acetolactate. (S)-2-Acetolactate + CO2 <=> 2 Pyruvate (R00226, EC 2.2.1.6). Catalysed by acetolactate synthase I/II/III large subunit: ML5_1548; acetolactate synthase I/III small subunit: ML5_1549.
2) (S)-2-Acetolactate <=> 3-Hydroxy-3-methyl-2-oxobutanoic acid (R05071, EC 1.1.1.86). Catalysed by ketol-acid reductoisomerase: ML5_1550.
3) 3-Hydroxy-3-methyl-2-oxobutanoic acid => (R)-2,3-Dihydroxy-3-methylbutanoate. (R)-2,3-Dihydroxy-3-methylbutanoate + NADP+ <=> 3-Hydroxy-3-methyl-2-oxobutanoic acid + NADPH + H+ (R04440, EC 1.1.1.86). Catalysed by ketol-acid reductoisomerase: ML5_1550.
  Alternative to steps 2-3: (S)-2-Acetolactate => (R)-2,3-Dihydroxy-3-methylbutanoate. (R)-2,3-Dihydroxy-3-methylbutanoate + NADP+ <=> (S)-2-Acetolactate + NADPH + H+ (R04439, EC 1.1.1.86). Catalysed by ketol-acid reductoisomerase: ML5_1550.
4) (R)-2,3-Dihydroxy-3-methylbutanoate <=> 3-Methyl-2-oxobutanoic acid. (R)-2,3-Dihydroxy-3-methylbutanoate <=> 3-Methyl-2-oxobutanoic acid + H2O (R04441, EC 4.2.1.9). Catalysed by dihydroxy-acid dehydratase: ML5_1546.
5) 3-Methyl-2-oxobutanoic acid <=> L-Valine. L-Valine + 2-Oxoglutarate <=> 3-Methyl-2-oxobutanoic acid + L-Glutamate (R01214, EC 2.6.1.42). Catalysed by branched-chain amino acid aminotransferase: ML5_1555.
6) New starting compound: 2-Oxobutanoate <=> (S)-2-Aceto-2-hydroxybutanoate. Pyruvate + 2-Oxobutanoate <=> (S)-2-Aceto-2-hydroxybutanoate + CO2 (R08648, EC 2.2.1.6). Catalysed by acetolactate synthase I/II/III large subunit: ML5_1548; acetolactate synthase I/III small subunit: ML5_1549.
7) (S)-2-Aceto-2-hydroxybutanoate <=> (R)-3-Hydroxy-3-methyl-2-oxopentanoate (R05069, EC 1.1.1.86). Catalysed by ketol-acid reductoisomerase: ML5_1550.
8) (R)-3-Hydroxy-3-methyl-2-oxopentanoate => (R)-2,3-Dihydroxy-3-methylpentanoate. (R)-2,3-Dihydroxy-3-methylpentanoate + NADP+ <=> (R)-3-Hydroxy-3-methyl-2-oxopentanoate + NADPH + H+ (R05068, EC 1.1.1.86). Catalysed by ketol-acid reductoisomerase: ML5_1550.
9) (R)-2,3-Dihydroxy-3-methylpentanoate <=> (S)-3-Methyl-2-oxopentanoic acid. (R)-2,3-Dihydroxy-3-methylpentanoate <=> (S)-3-Methyl-2-oxopentanoic acid + H2O (R05070, EC 4.2.1.9). Catalysed by dihydroxy-acid dehydratase: ML5_1546.
10) (S)-3-Methyl-2-oxopentanoic acid <=> L-Isoleucine. L-Isoleucine + 2-Oxoglutarate <=> (S)-3-Methyl-2-oxopentanoic acid + L-Glutamate (R02199, EC 2.6.1.42). Catalysed by branched-chain amino acid aminotransferase: ML5_1555.

[De novo purine biosynthesis, PRPP + glutamine => IMP (module M00048, complete in this genome)]
1) 5-Phospho-alpha-D-ribose 1-diphosphate + L-Glutamine <=> 5-Phosphoribosylamine. 5-Phosphoribosylamine + Diphosphate + L-Glutamate <=> L-Glutamine + 5-Phospho-alpha-D-ribose 1-diphosphate + H2O (R01072, EC 2.4.2.14). Catalysed by amidophosphoribosyltransferase: ML5_0201.
2) 5-Phosphoribosylamine <=> 5'-Phosphoribosylglycinamide. ATP + 5-Phosphoribosylamine + Glycine <=> ADP + Orthophosphate + 5'-Phosphoribosylglycinamide (R04144, EC 6.3.4.13). Catalysed by phosphoribosylamine---glycine ligase: ML5_0177.
3) 5'-Phosphoribosylglycinamide <=> 5'-Phosphoribosyl-N-formylglycinamide. 10-Formyltetrahydrofolate + 5'-Phosphoribosylglycinamide <=> Tetrahydrofolate + 5'-Phosphoribosyl-N-formylglycinamide (R04325, EC 2.1.2.2). Catalysed by phosphoribosylglycinamide formyltransferase 1: ML5_0485.
4) 5'-Phosphoribosyl-N-formylglycinamide <=> 2-(Formamido)-N1-(5'-phosphoribosyl)acetamidine. ATP + 5'-Phosphoribosyl-N-formylglycinamide + L-Glutamine + H2O <=> ADP + Orthophosphate + 2-(Formamido)-N1-(5'-phosphoribosyl)acetamidine + L-Glutamate (R04463, EC 6.3.5.3). Catalysed by phosphoribosylformylglycinamidine synthase subunit PurS: ML5_0195; phosphoribosylformylglycinamidine synthase subunit PurQ / glutaminase: ML5_0196; phosphoribosylformylglycinamidine synthase subunit PurL: ML5_0197.
5) 2-(Formamido)-N1-(5'-phosphoribosyl)acetamidine <=> Aminoimidazole ribotide. ATP + 2-(Formamido)-N1-(5'-phosphoribosyl)acetamidine <=> ADP + Orthophosphate + Aminoimidazole ribotide (R04208, EC 6.3.3.1). Catalysed by phosphoribosylformylglycinamidine cyclo-ligase: ML5_0202.
6) Aminoimidazole ribotide <=> 5-Carboxyamino-1-(5-phospho-D-ribosyl)imidazole. ATP + Aminoimidazole ribotide + HCO3- <=> ADP + Orthophosphate + 5-Carboxyamino-1-(5-phospho-D-ribosyl)imidazole (R07404, EC 6.3.4.18). Catalysed by 5-(carboxyamino)imidazole ribonucleotide synthase: ML5_1185.
7) 5-Carboxyamino-1-(5-phospho-D-ribosyl)imidazole <=> 1-(5-Phospho-D-ribosyl)-5-amino-4-imidazolecarboxylate (R07405, EC 5.4.99.18). Catalysed by 5-(carboxyamino)imidazole ribonucleotide mutase: ML5_1186.
8) 1-(5-Phospho-D-ribosyl)-5-amino-4-imidazolecarboxylate <=> 1-(5'-Phosphoribosyl)-5-amino-4-(N-succinocarboxamide)-imidazole. ATP + 1-(5-Phospho-D-ribosyl)-5-amino-4-imidazolecarboxylate + L-Aspartate <=> ADP + Orthophosphate + 1-(5'-Phosphoribosyl)-5-amino-4-(N-succinocarboxamide)-imidazole (R04591, EC 6.3.2.6). Catalysed by phosphoribosylaminoimidazole-succinocarboxamide synthase: ML5_3020.
9) 1-(5'-Phosphoribosyl)-5-amino-4-(N-succinocarboxamide)-imidazole <=> 1-(5'-Phosphoribosyl)-5-amino-4-imidazolecarboxamide. 1-(5'-Phosphoribosyl)-5-amino-4-(N-succinocarboxamide)-imidazole <=> Fumarate + 1-(5'-Phosphoribosyl)-5-amino-4-imidazolecarboxamide (R04559, EC 4.3.2.2). Catalysed by adenylosuccinate lyase: ML5_0192.
10) 1-(5'-Phosphoribosyl)-5-amino-4-imidazolecarboxamide <=> 1-(5'-Phosphoribosyl)-5-formamido-4-imidazolecarboxamide. 10-Formyltetrahydrofolate + 1-(5'-Phosphoribosyl)-5-amino-4-imidazolecarboxamide <=> Tetrahydrofolate + 1-(5'-Phosphoribosyl)-5-formamido-4-imidazolecarboxamide (R04560, EC 2.1.2.3). Catalysed by phosphoribosylaminoimidazolecarboxamide formyltransferase / IMP cyclohydrolase: ML5_0484.
11) 1-(5'-Phosphoribosyl)-5-formamido-4-imidazolecarboxamide <=> IMP. IMP + H2O <=> 1-(5'-Phosphoribosyl)-5-formamido-4-imidazolecarboxamide (R01127, EC 3.5.4.10). Catalysed by phosphoribosylaminoimidazolecarboxamide formyltransferase / IMP cyclohydrolase: ML5_0484.

[Glycolysis (Embden-Meyerhof pathway), glucose => pyruvate (module M00001, complete in this genome)]
1) alpha-D-Glucose <=> alpha-D-Glucose 6-phosphate. ATP + alpha-D-Glucose <=> ADP + alpha-D-Glucose 6-phosphate (R01786, EC 2.7.1.2). Catalysed by glucokinase: ML5_1586, ML5_2716, ML5_3758, ML5_4104, ML5_5718. Alternatively: Polyphosphate + alpha-D-Glucose <=> Polyphosphate + alpha-D-Glucose 6-phosphate (R02189, EC 2.7.1.63). Catalysed by polyphosphate glucokinase: ML5_2875.
2) alpha-D-Glucose 6-phosphate <=> D-Fructose 6-phosphate. Reaction R13199 (ML5_3974, ML5_4804, ML5_1241), as in step 9 of module M00004.
3) D-Fructose 6-phosphate <=> D-Fructose 1,6-bisphosphate. ATP + D-Fructose 6-phosphate <=> ADP + D-Fructose 1,6-bisphosphate (R00756, EC 2.7.1.11). Catalysed by ATP-dependent phosphofructokinase / diphosphate-dependent phosphofructokinase: ML5_3770.
4) D-Fructose 1,6-bisphosphate <=> Glycerone phosphate + D-Glyceraldehyde 3-phosphate (R01068, EC 4.1.2.13). Catalysed by fructose-bisphosphate aldolase, class II: ML5_0170.
5) Glycerone phosphate <=> D-Glyceraldehyde 3-phosphate. D-Glyceraldehyde 3-phosphate <=> Glycerone phosphate (R01015, EC 5.3.1.1). Catalysed by triosephosphate isomerase (TIM): ML5_3968.
6) D-Glyceraldehyde 3-phosphate <=> 3-Phospho-D-glyceroyl phosphate. D-Glyceraldehyde 3-phosphate + Orthophosphate + NAD+ <=> 3-Phospho-D-glyceroyl phosphate + NADH + H+ (R01061, EC 1.2.1.12). Catalysed by glyceraldehyde 3-phosphate dehydrogenase (phosphorylating): ML5_3966.
7) 3-Phospho-D-glyceroyl phosphate <=> 3-Phospho-D-glycerate. ATP + 3-Phospho-D-glycerate <=> ADP + 3-Phospho-D-glyceroyl phosphate (R01512, EC 2.7.2.3). Catalysed by phosphoglycerate kinase: ML5_3967.
8) 3-Phospho-D-glycerate <=> 2-Phospho-D-glycerate. 2-Phospho-D-glycerate <=> 3-Phospho-D-glycerate (R01518, EC 5.4.2.11). Catalysed by 2,3-bisphosphoglycerate-dependent phosphoglycerate mutase: ML5_2821; 2,3-bisphosphoglycerate-dependent phosphoglycerate mutase: ML5_4931.
9) 2-Phospho-D-glycerate <=> Phosphoenolpyruvate. 2-Phospho-D-glycerate <=> Phosphoenolpyruvate + H2O (R00658, EC 4.2.1.11). Catalysed by enolase 1/2/3: ML5_1134.
10) Phosphoenolpyruvate <=> Pyruvate. ATP + Pyruvate <=> ADP + Phosphoenolpyruvate (R00200, EC 2.7.1.40). Catalysed by pyruvate kinase: ML5_3902.

[Type II polyketide backbone biosynthesis, acyl-CoA + malonyl-CoA => polyketide (module M00778, complete in this genome)]
1) Malonyl-CoA <=> 3,5,7,9,11,13,15-Heptaoxo-hexadecanoyl-[acp]. 8 Malonyl-CoA + Acyl-carrier protein <=> 3,5,7,9,11,13,15-Heptaoxo-hexadecanoyl-[acp] + 8 CO2 + 8 CoA (R09258, EC 2.3.1.-). Catalysed by minimal PKS ketosynthase (KS/KS alpha): ML5_4402; minimal PKS chain-length factor (CLF/KS beta): ML5_4403; minimal PKS acyl carrier protein: ML5_4404.
2) 3,5,7,9,11,13,15-Heptaoxo-hexadecanoyl-[acp] <=> 7,9,12-Octaketide intermediate 1 (R09259). Catalysed by minimal PKS ketosynthase (KS/KS alpha): ML5_4402; minimal PKS chain-length factor (CLF/KS beta): ML5_4403; minimal PKS acyl carrier protein: ML5_4404.
3) 7,9,12-Octaketide intermediate 1 <=> 7,9,12-Octaketide intermediate 2. 7,9,12-Octaketide intermediate 1 + NADPH + H+ <=> 7,9,12-Octaketide intermediate 2 + NADP+ (R09262, EC 1.1.1.-). Catalysed by ketoreductase: ML5_4411.
4) 7,9,12-Octaketide intermediate 2 <=> 7,9,12-Octaketide intermediate 3. 7,9,12-Octaketide intermediate 2 <=> 7,9,12-Octaketide intermediate 3 + 2 H2O (R09265, EC 4.2.1.-). Catalysed by aromatase: ML5_4410.
5) 7,9,12-Octaketide intermediate 3 <=> Octaketide bicyclic intermediate. Reaction R09305. No gene is listed for this step.
6) From the substrate of step 1: Malonamoyl-[acyl-carrier protein] + Malonyl-CoA <=> 18-Carbamoyl-3,5,7,9,11,13,15,17-octaoxooctadecanoyl-[acp]. Malonamoyl-[acyl-carrier protein] + 8 Malonyl-CoA <=> 18-Carbamoyl-3,5,7,9,11,13,15,17-octaoxooctadecanoyl-[acp] + 8 CO2 + 8 CoA (R11516, EC 2.3.1.260). Catalysed by minimal PKS ketosynthase (KS/KS alpha): ML5_4402; minimal PKS chain-length factor (CLF/KS beta): ML5_4403; minimal PKS acyl carrier protein: ML5_4404.
7) 18-Carbamoyl-3,5,7,9,11,13,15,17-octaoxooctadecanoyl-[acp] <=> C-9 Reduced nonaketamide. 18-Carbamoyl-3,5,7,9,11,13,15,17-octaoxooctadecanoyl-[acp] + NADPH + H+ <=> C-9 Reduced nonaketamide + NADP+ (R06642, EC 1.1.1.-). Catalysed by ketoreductase: ML5_4411.
8) C-9 Reduced nonaketamide <=> Nonaketamide monocyclic intermediate. Reaction R09187. No gene is listed for this step.
9) Nonaketamide monocyclic intermediate <=> Nonaketamide tricyclic intermediate (R09188). Catalysed by cyclase: ML5_4398.
10) From the substrate of step 6: Malonyl-CoA <=> 3,5,7,9,11,13,15,17,19-Nonaoxo-eicosanoyl-[acp]. 10 Malonyl-CoA + Acyl-carrier protein <=> 3,5,7,9,11,13,15,17,19-Nonaoxo-eicosanoyl-[acp] + 10 CO2 + 10 CoA (R06643, EC 2.3.1.235, 2.3.1.-). Catalysed by minimal PKS ketosynthase (KS/KS alpha): ML5_4402; minimal PKS chain-length factor (CLF/KS beta): ML5_4403; minimal PKS acyl carrier protein: ML5_4404.
11) 3,5,7,9,11,13,15,17,19-Nonaoxo-eicosanoyl-[acp] <=> 7,9,12-Decaketide intermediate 1. Reaction R09260. No gene is listed for this step.
12) 7,9,12-Decaketide intermediate 1 <=> 7,9,12-Decaketide intermediate 2. 7,9,12-Decaketide intermediate 1 + NADPH + H+ <=> 7,9,12-Decaketide intermediate 2 + NADP+ (R09263, EC 1.1.1.-). Catalysed by ketoreductase: ML5_4411.
13) 7,9,12-Decaketide intermediate 2 <=> 7,9,12-Decaketide intermediate 3. Reaction R09266. No gene is listed for this step.
14) 7,9,12-Decaketide intermediate 3 <=> Deoxynogalonate (R09325). Catalysed by cyclase: ML5_4398.
15) From the product of step 10: 3,5,7,9,11,13,15,17,19-Nonaoxo-eicosanoyl-[acp] <=> 7,12-Decaketide intermediate 1. Reaction R09268. No gene is listed for this step.
16) 7,12-Decaketide intermediate 1 <=> Decaketide tricyclic intermediate (R09350). Catalysed by cyclase: ML5_4398.
17) From the product of step 10: 3,5,7,9,11,13,15,17,19-Nonaoxo-eicosanoyl-[acp] <=> 9,14-Decaketide intermediate 1. Reaction R09269. No gene is listed for this step.

[Histidine biosynthesis, PRPP => histidine (module M00026, complete in this genome)]
1) 5-Phospho-alpha-D-ribose 1-diphosphate <=> 1-(5-Phospho-D-ribosyl)-ATP. 1-(5-Phospho-D-ribosyl)-ATP + Diphosphate <=> ATP + 5-Phospho-alpha-D-ribose 1-diphosphate (R01071, EC 2.4.2.17). Catalysed by ATP phosphoribosyltransferase: ML5_2474.
2) 1-(5-Phospho-D-ribosyl)-ATP <=> Phosphoribosyl-AMP. 1-(5-Phospho-D-ribosyl)-ATP + H2O <=> Phosphoribosyl-AMP + Diphosphate (R04035, EC 3.6.1.31). Catalysed by phosphoribosyl-ATP pyrophosphohydrolase: ML5_2473.
3) Phosphoribosyl-AMP <=> 5-(5-Phospho-D-ribosylaminoformimino)-1-(5-phosphoribosyl)-imidazole-4-carboxamide. Phosphoribosyl-AMP + H2O <=> 5-(5-Phospho-D-ribosylaminoformimino)-1-(5-phosphoribosyl)-imidazole-4-carboxamide (R04037, EC 3.5.4.19). Catalysed by phosphoribosyl-AMP cyclohydrolase: ML5_3875.
4) 5-(5-Phospho-D-ribosylaminoformimino)-1-(5-phosphoribosyl)-imidazole-4-carboxamide <=> N-(5'-Phospho-D-1'-ribulosylformimino)-5-amino-1-(5''-phospho-D-ribosyl)-4-imidazolecarboxamide (R04640, EC 5.3.1.16). Catalysed by phosphoribosyl isomerase A: ML5_3854.
5) N-(5'-Phospho-D-1'-ribulosylformimino)-5-amino-1-(5''-phospho-D-ribosyl)-4-imidazolecarboxamide <=> D-erythro-1-(Imidazol-4-yl)glycerol 3-phosphate. N-(5'-Phospho-D-1'-ribulosylformimino)-5-amino-1-(5''-phospho-D-ribosyl)-4-imidazolecarboxamide + L-Glutamine <=> D-erythro-1-(Imidazol-4-yl)glycerol 3-phosphate + 1-(5'-Phosphoribosyl)-5-amino-4-imidazolecarboxamide + L-Glutamate (R04558, EC 4.3.2.10). Catalysed by imidazole glycerol-phosphate synthase subunit HisF: ML5_3859; imidazole glycerol-phosphate synthase subunit HisH: ML5_3852.
6) D-erythro-1-(Imidazol-4-yl)glycerol 3-phosphate <=> 3-(Imidazol-4-yl)-2-oxopropyl phosphate. D-erythro-1-(Imidazol-4-yl)glycerol 3-phosphate <=> 3-(Imidazol-4-yl)-2-oxopropyl phosphate + H2O (R03457, EC 4.2.1.19). Catalysed by imidazoleglycerol-phosphate dehydratase: ML5_3850.
7) 3-(Imidazol-4-yl)-2-oxopropyl phosphate <=> L-Histidinol phosphate. L-Histidinol phosphate + 2-Oxoglutarate <=> 3-(Imidazol-4-yl)-2-oxopropyl phosphate + L-Glutamate (R03243, EC 2.6.1.9). Catalysed by histidinol-phosphate aminotransferase: ML5_2673, ML5_3335, ML5_3849, ML5_4688.
8) L-Histidinol phosphate <=> L-Histidinol. L-Histidinol phosphate + H2O <=> L-Histidinol + Orthophosphate (R03013, EC 3.1.3.15). Catalysed by histidinol-phosphatase: ML5_3031.
9) L-Histidinol <=> L-Histidinal. L-Histidinol + NAD+ <=> L-Histidinal + NADH + H+ (R03012, EC 1.1.1.23). Catalysed by histidinol dehydrogenase: ML5_3848.
10) L-Histidinal <=> L-Histidine. L-Histidinal + H2O + NAD+ <=> L-Histidine + NADH + H+ (R01163, EC 1.1.1.23). Catalysed by histidinol dehydrogenase: ML5_3848.

[Lysine biosynthesis, succinyl-DAP pathway, aspartate => lysine (module M00016, complete in this genome)]
1) L-Aspartate <=> 4-Phospho-L-aspartate. ATP + L-Aspartate <=> ADP + 4-Phospho-L-aspartate (R00480, EC 2.7.2.4). Catalysed by aspartate kinase: ML5_2556.
2) 4-Phospho-L-aspartate <=> L-Aspartate 4-semialdehyde. L-Aspartate 4-semialdehyde + Orthophosphate + NADP+ <=> 4-Phospho-L-aspartate + NADPH + H+ (R02291, EC 1.2.1.11). Catalysed by aspartate-semialdehyde dehydrogenase: ML5_2557, ML5_3296.
3) L-Aspartate 4-semialdehyde <=> (2S,4S)-4-Hydroxy-2,3,4,5-tetrahydrodipicolinate. L-Aspartate 4-semialdehyde + Pyruvate <=> (2S,4S)-4-Hydroxy-2,3,4,5-tetrahydrodipicolinate + H2O (R10147, EC 4.3.3.7). Catalysed by 4-hydroxy-tetrahydrodipicolinate synthase: ML5_1755, ML5_5719.
4) (2S,4S)-4-Hydroxy-2,3,4,5-tetrahydrodipicolinate <=> 2,3,4,5-Tetrahydrodipicolinate. 2,3,4,5-Tetrahydrodipicolinate + NAD+ + H2O <=> (2S,4S)-4-Hydroxy-2,3,4,5-tetrahydrodipicolinate + NADH + H+ (R04198, EC 1.17.1.8). Catalysed by 4-hydroxy-tetrahydrodipicolinate reductase: ML5_1747. Alternatively: 2,3,4,5-Tetrahydrodipicolinate + NADP+ + H2O <=> (2S,4S)-4-Hydroxy-2,3,4,5-tetrahydrodipicolinate + NADPH + H+ (R04199, EC 1.17.1.8). Catalysed by 4-hydroxy-tetrahydrodipicolinate reductase: ML5_1747.
5) 2,3,4,5-Tetrahydrodipicolinate <=> N-Succinyl-2-L-amino-6-oxoheptanedioate. Succinyl-CoA + 2,3,4,5-Tetrahydrodipicolinate + H2O <=> CoA + N-Succinyl-2-L-amino-6-oxoheptanedioate (R04365, EC 2.3.1.117). Catalysed by 2,3,4,5-tetrahydropyridine-2,6-dicarboxylate N-succinyltransferase: ML5_2981.
6) N-Succinyl-2-L-amino-6-oxoheptanedioate <=> N-Succinyl-LL-2,6-diaminoheptanedioate. N-Succinyl-LL-2,6-diaminoheptanedioate + 2-Oxoglutarate <=> N-Succinyl-2-L-amino-6-oxoheptanedioate + L-Glutamate (R04475, EC 2.6.1.17). Catalysed by acetylornithine/N-succinyldiaminopimelate aminotransferase: ML5_2486; N-succinyldiaminopimelate aminotransferase: ML5_0548.
7) N-Succinyl-LL-2,6-diaminoheptanedioate <=> LL-2,6-Diaminoheptanedioate. N-Succinyl-LL-2,6-diaminoheptanedioate + H2O <=> Succinate + LL-2,6-Diaminoheptanedioate (R02734, EC 3.5.1.18). Catalysed by succinyl-diaminopimelate desuccinylase: ML5_2982, ML5_3223.
8) LL-2,6-Diaminoheptanedioate <=> meso-2,6-Diaminoheptanedioate (R02735, EC 5.1.1.7). Catalysed by diaminopimelate epimerase: ML5_1811.
9) meso-2,6-Diaminoheptanedioate <=> L-Lysine. meso-2,6-Diaminoheptanedioate <=> L-Lysine + CO2 (R00451, EC 4.1.1.20). Catalysed by diaminopimelate decarboxylase: ML5_3151, ML5_4338, ML5_4554, ML5_5777.

[Gluconeogenesis, oxaloacetate => fructose-6P (module M00003, complete in this genome)]
1) Oxaloacetate <=> Phosphoenolpyruvate. GTP + Oxaloacetate <=> GDP + Phosphoenolpyruvate + CO2 (R00431, EC 4.1.1.32). Catalysed by phosphoenolpyruvate carboxykinase (GTP): ML5_1097. Alternatively: ITP + Oxaloacetate <=> IDP + Phosphoenolpyruvate + CO2 (R00726, EC 4.1.1.32). Catalysed by phosphoenolpyruvate carboxykinase (GTP): ML5_1097.
2) Phosphoenolpyruvate <=> 2-Phospho-D-glycerate. Reaction R00658 (ML5_1134), as in step 9 of module M00001.
3) 2-Phospho-D-glycerate <=> 3-Phospho-D-glycerate. Reaction R01518 (ML5_2821, ML5_4931), as in step 8 of module M00001.
4) 3-Phospho-D-glycerate <=> 3-Phospho-D-glyceroyl phosphate. Reaction R01512 (ML5_3967), as in step 7 of module M00001.
5) 3-Phospho-D-glyceroyl phosphate <=> D-Glyceraldehyde 3-phosphate. Reaction R01061 (ML5_3966), as in step 6 of module M00001.
6) D-Glyceraldehyde 3-phosphate <=> Glycerone phosphate. Reaction R01015 (ML5_3968), as in step 5 of module M00001.
7) Glycerone phosphate + D-Glyceraldehyde 3-phosphate <=> D-Fructose 1,6-bisphosphate. Reaction R01068 (ML5_0170), as in step 4 of module M00001.
